One subsystem of AGORA2 Escherichia coli O157 H7 str TW14359, a genome-scale metabolic model of Escherichia coli O157 H7 str TW14359, version 2.01: 1137 reactions (part 3 of 5).

447. Dihydroxyvoriconazole Glucuronide diffusion extracellular to periplasm
   Dihydroxyvoriconazole Glucuronide [extracellular space] ⇌ Dihydroxyvoriconazole Glucuronide [periplasm]

448. Glucuronate transport in via proton symport Dihydroxyvoriconazole Glucuronide, periplasmatic
   Dihydroxyvoriconazole Glucuronide [periplasm] + H+ [periplasm] → Dihydroxyvoriconazole Glucuronide [cytosol] + H+ [cytosol]

449. beta-glucuronidase reaction product export Dihydroxyvoriconazole, periplasmatic
   Dihydroxyvoriconazole [cytosol] → Dihydroxyvoriconazole [periplasm]

450. Dihydroxyvoriconazole diffusion extracellular to periplasm
   Dihydroxyvoriconazole [extracellular space] ⇌ Dihydroxyvoriconazole [periplasm]

451. 2-deoxy-D-ribose diffusion extracellular to periplasm
   2-deoxy-D-ribose [extracellular space] ⇌ 2-deoxy-D-ribose [periplasm]

452. Deoxyribose transport via ABC system, periplasmatic
   ATP [cytosol] + 2-deoxy-D-ribose [periplasm] + H2O [cytosol] → ADP [cytosol] + 2-deoxy-D-ribose [cytosol] + H+ [cytosol] + phosphate [cytosol]

453. Deoxyuridine diffusion extracellular to periplasm
   Deoxyuridine [extracellular space] ⇌ Deoxyuridine [periplasm]

454. deoxyuridine transport in via proton symport, periplasmatic
   Deoxyuridine [periplasm] + H+ [periplasm] → Deoxyuridine [cytosol] + H+ [cytosol]

455. Dextrorphan O-Glucuronide diffusion extracellular to periplasm
   Dextrorphan O-Glucuronide [extracellular space] ⇌ Dextrorphan O-Glucuronide [periplasm]

456. Glucuronate transport in via proton symport Dextrorphan O-Glucuronide, periplasmatic
   Dextrorphan O-Glucuronide [periplasm] + H+ [periplasm] → Dextrorphan O-Glucuronide [cytosol] + H+ [cytosol]

457. beta-glucuronidase reaction product export Dextrorphan, periplasmatic
   Dextrorphan [cytosol] → Dextrorphan [periplasm]

458. Dextrorphan diffusion extracellular to periplasm
   Dextrorphan [extracellular space] ⇌ Dextrorphan [periplasm]

459. Efavirenz Glucuronide diffusion extracellular to periplasm
   Efavirenz Glucuronide [extracellular space] ⇌ Efavirenz Glucuronide [periplasm]

460. Glucuronate transport in via proton symport Efavirenz Glucuronide, periplasmatic
   Efavirenz Glucuronide [periplasm] + H+ [periplasm] → Efavirenz Glucuronide [cytosol] + H+ [cytosol]

461. beta-glucuronidase reaction product export Efavirenz, periplasmatic
   Efavirenz [cytosol] → Efavirenz [periplasm]

462. Efavirenz diffusion extracellular to periplasm
   Efavirenz [extracellular space] ⇌ Efavirenz [periplasm]

463. Eltrombopag Glucuronide (M2) diffusion extracellular to periplasm
   Eltrombopag Glucuronide (M2) [extracellular space] ⇌ Eltrombopag Glucuronide (M2) [periplasm]

464. Glucuronate transport in via proton symport Eltrombopag Glucuronide (M2), periplasmatic
   Eltrombopag Glucuronide (M2) [periplasm] + H+ [periplasm] → Eltrombopag Glucuronide (M2) [cytosol] + H+ [cytosol]

465. Eltrombopag M3 (Glucuronide Conjugate) diffusion extracellular to periplasm
   Eltrombopag M3 (Glucuronide Conjugate) [extracellular space] ⇌ Eltrombopag M3 (Glucuronide Conjugate) [periplasm]

466. Glucuronate transport in via proton symport Eltrombopag M3 (Glucuronide Conjugate), periplasmatic
   Eltrombopag M3 (Glucuronide Conjugate) [periplasm] + H+ [periplasm] → Eltrombopag M3 (Glucuronide Conjugate) [cytosol] + H+ [cytosol]

467. Eltrombopag M4 (Glucuronide Conjugate) diffusion extracellular to periplasm
   Eltrombopag M4 (Glucuronide Conjugate) [extracellular space] ⇌ Eltrombopag M4 (Glucuronide Conjugate) [periplasm]

468. Glucuronate transport in via proton symport Eltrombopag M4 (Glucuronide Conjugate), periplasmatic
   Eltrombopag M4 (Glucuronide Conjugate) [periplasm] + H+ [periplasm] → Eltrombopag M4 (Glucuronide Conjugate) [cytosol] + H+ [cytosol]

469. beta-glucuronidase reaction product export Eltrombopag, periplasmatic
   Eltrombopag [cytosol] → Eltrombopag [periplasm]

470. Eltrombopag diffusion extracellular to periplasm
   Eltrombopag [extracellular space] ⇌ Eltrombopag [periplasm]

471. 17beta-estradiol 3-glucosiduronic acid diffusion extracellular to periplasm
   17beta-estradiol 3-glucosiduronic acid [extracellular space] ⇌ 17beta-estradiol 3-glucosiduronic acid [periplasm]

472. Glucuronate transport in via proton symport estradiol-17-glucuronide, periplasmatic
   17beta-estradiol 3-glucosiduronic acid [periplasm] + H+ [periplasm] → 17beta-estradiol 3-glucosiduronic acid [cytosol] + H+ [cytosol]

473. beta-glucuronidase reaction product export estradiol, periplasmatic
   Estradiol c [cytosol] → Estradiol c [periplasm]

474. estradiol diffusion extracellular to periplasm
   Estradiol c [extracellular space] ⇌ Estradiol c [periplasm]

475. 16-Glucuronide-estriol diffusion extracellular to periplasm
   16-Glucuronide-estriol [extracellular space] ⇌ 16-Glucuronide-estriol [periplasm]

476. Glucuronate transport in via proton symport estriol-16-glucuronide, periplasmatic
   16-Glucuronide-estriol [periplasm] + H+ [periplasm] → 16-Glucuronide-estriol [cytosol] + H+ [cytosol]

477. beta-glucuronidase reaction product export estriol, periplasmatic
   Estriol c [cytosol] → Estriol c [periplasm]

478. estriol diffusion extracellular to periplasm
   Estriol c [extracellular space] ⇌ Estriol c [periplasm]

479. estrone 3-glucosiduronic acid diffusion extracellular to periplasm
   estrone 3-glucosiduronic acid [extracellular space] ⇌ estrone 3-glucosiduronic acid [periplasm]

480. Glucuronate transport in via proton symport Estrone-3-glucuronide, periplasmatic
   estrone 3-glucosiduronic acid [periplasm] + H+ [periplasm] → estrone 3-glucosiduronic acid [cytosol] + H+ [cytosol]

481. estrone diffusion extracellular to periplasm
   Estrone cytosol [extracellular space] ⇌ Estrone cytosol [periplasm]

482. beta-glucuronidase reaction product export estrone, periplasmatic
   Estrone cytosol [cytosol] → Estrone cytosol [periplasm]

483. etha[c] diffusion extracellular to periplasm
   Ethanolamine [extracellular space] ⇌ Ethanolamine [periplasm]

484. Ethanolamine transport in via proton symport, periplasmatic
   Ethanolamine [periplasm] + H+ [periplasm] → Ethanolamine [cytosol] + H+ [cytosol]

485. ethanesulfonate diffusion extracellular to periplasm
   ethanesulfonate [extracellular space] ⇌ ethanesulfonate [periplasm]

486. ethanesulfonate transport via ABC system, periplasmatic
   ATP [cytosol] + ethanesulfonate [periplasm] + H2O [cytosol] → ADP [cytosol] + ethanesulfonate [cytosol] + H+ [cytosol] + phosphate [cytosol]

487. ethanol diffusion extracellular to periplasm
   Ethanol [extracellular space] ⇌ Ethanol [periplasm]

488. ethanol reversible transport via proton symport, periplasmatic
   Ethanol [periplasm] + H+ [periplasm] ⇌ Ethanol [cytosol] + H+ [cytosol]

489. Ezetimibe Glucuronide diffusion extracellular to periplasm
   Ezetimibe Glucuronide [extracellular space] ⇌ Ezetimibe Glucuronide [periplasm]

490. Glucuronate transport in via proton symport Ezetimibe Glucuronide, periplasmatic
   Ezetimibe Glucuronide [periplasm] + H+ [periplasm] → Ezetimibe Glucuronide [cytosol] + H+ [cytosol]

491. beta-glucuronidase reaction product export Ezetimibe, periplasmatic
   Ezetimibe [cytosol] → Ezetimibe [periplasm]

492. Ezetimibe diffusion extracellular to periplasm
   Ezetimibe [extracellular space] ⇌ Ezetimibe [periplasm]

493. formaldehyde diffusion extracellular to periplasm
   formaldehyde [extracellular space] ⇌ formaldehyde [periplasm]

494. Free Diffusion, periplasmatic
   formaldehyde [periplasm] ⇌ formaldehyde [cytosol]

495. 5-Fluorocytosine diffusion extracellular to periplasm
   5-Fluorocytosine [extracellular space] ⇌ 5-Fluorocytosine [periplasm]

496. 5-fluorocytosine transport via Faciliated Diffusion, periplasmatic
   5-Fluorocytosine [periplasm] ⇌ 5-Fluorocytosine [cytosol]

497. Fe2+ diffusion extracellular to periplasm
   Fe2+ [extracellular space] ⇌ Fe2+ [periplasm]

498. iron (II) transport via ABC system, periplasmatic
   ATP [cytosol] + Fe2+ [periplasm] + H2O [cytosol] → ADP [cytosol] + Fe2+ [cytosol] + H+ [cytosol] + phosphate [cytosol]

499. Fe3+ diffusion extracellular to periplasm
   Fe3+ [extracellular space] ⇌ Fe3+ [periplasm]

500. iron (III) transport via ABC system, periplasmatic, EC 3.6.3.30
   ATP [cytosol] + Fe3+ [periplasm] + H2O [cytosol] → ADP [cytosol] + Fe3+ [cytosol] + H+ [cytosol] + phosphate [cytosol]

501. iron III transport, periplasmatic
   Fe3+ [periplasm] → Fe3+ [cytosol]

502. Ferrichrome diffusion extracellular to periplasm
   Ferrichrome [extracellular space] ⇌ Ferrichrome [periplasm]

503. Ferrichrome transport via ABC module, periplasmatic, EC 3.6.3.34
   ATP [cytosol] + Ferrichrome [periplasm] + H2O [cytosol] → ADP [cytosol] + Ferrichrome [cytosol] + H+ [cytosol] + phosphate [cytosol]

504. Folate secretion, periplasmatic
   Folate [cytosol] → Folate [periplasm]

505. Folate diffusion extracellular to periplasm
   Folate [extracellular space] ⇌ Folate [periplasm]

506. Formate diffusion extracellular to periplasm
   Formate [extracellular space] ⇌ Formate [periplasm]

507. formate transport in via proton symport, periplasmatic
   Formate [periplasm] + H+ [periplasm] ⇌ Formate [cytosol] + H+ [cytosol]

508. D-Fructuronate diffusion extracellular to periplasm
   D-Fructuronate [extracellular space] ⇌ D-Fructuronate [periplasm]

509. D-fructuronate transport via proton symport, reversible, periplasmatic
   D-Fructuronate [periplasm] + H+ [periplasm] ⇌ D-Fructuronate [cytosol] + H+ [cytosol]

510. D-Fructose diffusion extracellular to periplasm
   D-Fructose [extracellular space] ⇌ D-Fructose [periplasm]

511. D-fructose transport via PEP:Pyr PTS, periplasmatic
   D-Fructose [periplasm] + Phosphoenolpyruvate [cytosol] → D-Fructose 1-phosphate [cytosol] + Pyruvate [cytosol]

512. L-Fucose 1-phosphate diffusion extracellular to periplasm
   L-Fucose 1-phosphate [extracellular space] ⇌ L-Fucose 1-phosphate [periplasm]

513. Fucose 1-phosphate transport via phosphate antiport, periplasmatic
   L-Fucose 1-phosphate [periplasm] + 2 phosphate [cytosol] ⇌ L-Fucose 1-phosphate [cytosol] + 2 phosphate [periplasm]

514. Fumarate diffusion extracellular to periplasm
   Fumarate [extracellular space] ⇌ Fumarate [periplasm]

515. Fumarate transport via proton symport (2 H), periplasmatic
   Fumarate [periplasm] + 2 H+ [periplasm] → Fumarate [cytosol] + 2 H+ [cytosol]

516. Fumarate transport via diffusion, periplasmatic
   Fumarate [cytosol] ⇌ Fumarate [periplasm]

517. fumarate irreversible transport via symport, periplasmatic
   Fumarate [periplasm] + H+ [periplasm] → Fumarate [cytosol] + H+ [cytosol]

518. fluvstatin-glucuronide diffusion extracellular to periplasm
   fluvstatin-glucuronide [extracellular space] ⇌ fluvstatin-glucuronide [periplasm]

519. Glucuronate transport in via proton symport fluvstatin-glucuronide, periplasmatic
   fluvstatin-glucuronide [periplasm] + H+ [periplasm] → fluvstatin-glucuronide [cytosol] + H+ [cytosol]

520. des-isopropyl-dihydro-fluvastatin-tetranor-glucuronide diffusion extracellular to periplasm
   des-isopropyl-dihydro-fluvastatin-tetranor-glucuronide [extracellular space] ⇌ des-isopropyl-dihydro-fluvastatin-tetranor-glucuronide [periplasm]

521. Glucuronate transport in via proton symport des-isopropyl-dihydro-fluvastatin-tetranor-glucuronide, periplasmatic
   des-isopropyl-dihydro-fluvastatin-tetranor-glucuronide [periplasm] + H+ [periplasm] → des-isopropyl-dihydro-fluvastatin-tetranor-glucuronide [cytosol] + H+ [cytosol]

522. beta-glucuronidase reaction product export des-isopropyl-dihydro-fluvastatin-tetranor, periplasmatic
   des-isopropyl-dihydro-fluvastatin-tetranor [cytosol] → des-isopropyl-dihydro-fluvastatin-tetranor [periplasm]

523. des-isopropyl-dihydro-fluvastatin-tetranor diffusion extracellular to periplasm
   des-isopropyl-dihydro-fluvastatin-tetranor [extracellular space] ⇌ des-isopropyl-dihydro-fluvastatin-tetranor [periplasm]

524. beta-glucuronidase reaction product export fluvastatin, periplasmatic
   fluvastatin [cytosol] → fluvastatin [periplasm]

525. fluvastatin diffusion extracellular to periplasm
   fluvastatin [extracellular space] ⇌ fluvastatin [periplasm]

526. D-Glucose 6-phosphate diffusion extracellular to periplasm
   D-Glucose 6-phosphate [extracellular space] ⇌ D-Glucose 6-phosphate [periplasm]

527. Glucose-6-phosphate transport via phosphate antiport, periplasmatic
   D-Glucose 6-phosphate [periplasm] + 2 phosphate [cytosol] → D-Glucose 6-phosphate [cytosol] + 2 phosphate [periplasm]

528. D-Galactonate diffusion extracellular to periplasm
   D-Galactonate [extracellular space] ⇌ D-Galactonate [periplasm]

529. D-galactonate transport via proton symport, reversible, periplasmatic
   D-Galactonate [periplasm] + H+ [periplasm] ⇌ D-Galactonate [cytosol] + H+ [cytosol]

530. D-Galactarate diffusion extracellular to periplasm
   D-Galactarate [extracellular space] ⇌ D-Galactarate [periplasm]

531. galactarate transport in via proton symport, periplasmatic
   D-Galactarate [periplasm] + H+ [periplasm] ⇌ D-Galactarate [cytosol] + H+ [cytosol]

532. galactitol diffusion extracellular to periplasm
   galactitol [extracellular space] ⇌ galactitol [periplasm]

533. Galactitol transport via PEP:Pyr PTS, periplasmatic
   galactitol [periplasm] + Phosphoenolpyruvate [cytosol] → Galactitol 1-phosphate [cytosol] + Pyruvate [cytosol]

534. galacturonate transport in via proton symport, periplasmatic
   D-Galacturonate [cytosol] + H+ [cytosol] ⇌ D-Galacturonate [periplasm] + H+ [periplasm]

535. D-Galacturonate diffusion extracellular to periplasm
   D-Galacturonate [extracellular space] ⇌ D-Galacturonate [periplasm]

536. D-Galactose diffusion extracellular to periplasm
   D-Galactose [extracellular space] ⇌ D-Galactose [periplasm]

537. D-galactose transport via ABC system, periplasmatic, EC 3.6.3.17
   ATP [cytosol] + D-Galactose [periplasm] + H2O [cytosol] → ADP [cytosol] + D-Galactose [cytosol] + H+ [cytosol] + phosphate [cytosol]

538. Galactose Transport (Uniport), periplasmatic
   D-Galactose [periplasm] ⇌ D-Galactose [cytosol]

539. D-Galactose Transport via Proton Symport, periplasmatic
   D-Galactose [periplasm] + 2 H+ [periplasm] → D-Galactose [cytosol] + 2 H+ [cytosol]

540. D-Glucosamine diffusion extracellular to periplasm
   D-Glucosamine [extracellular space] ⇌ D-Glucosamine [periplasm]

541. D-glucosamine transport via PEP:Pyr PTS, periplasmatic
   D-Glucosamine [periplasm] + Phosphoenolpyruvate [cytosol] → D-Glucosamine 6-phosphate [cytosol] + Pyruvate [cytosol]

542. gamma-butyrobetaine transport, periplasmatic
   gamma-butyrobetaine [cytosol] → gamma-butyrobetaine [periplasm]

543. glucuronide-conjugate of 3-methoxy-acetaminophen diffusion extracellular to periplasm
   glucuronide-conjugate of 3-methoxy-acetaminophen [extracellular space] ⇌ glucuronide-conjugate of 3-methoxy-acetaminophen [periplasm]

544. Glucuronate transport in via proton symport glucuronide-conjugate of 3-methoxy-acetaminophen, periplasmatic
   glucuronide-conjugate of 3-methoxy-acetaminophen [periplasm] + H+ [periplasm] → glucuronide-conjugate of 3-methoxy-acetaminophen [cytosol] + H+ [cytosol]

545. D-gluconate diffusion extracellular to periplasm
   D-gluconate [extracellular space] ⇌ D-gluconate [periplasm]

546. D-gluconate transport via proton symport, reversible, periplasmatic
   D-gluconate [periplasm] + H+ [periplasm] ⇌ D-gluconate [cytosol] + H+ [cytosol]

547. D-glucarate(2-) diffusion extracellular to periplasm
   D-glucarate(2-) [extracellular space] ⇌ D-glucarate(2-) [periplasm]

548. glucarate transport in via proton symport, periplasmatic
   D-glucarate(2-) [periplasm] + H+ [periplasm] ⇌ D-glucarate(2-) [cytosol] + H+ [cytosol]

549. D-glucuronate diffusion extracellular to periplasm
   D-glucuronate [extracellular space] ⇌ D-glucuronate [periplasm]

550. glucuronate transport in via proton symport, periplasmatic
   D-glucuronate [periplasm] + H+ [periplasm] ⇌ D-glucuronate [cytosol] + H+ [cytosol]

551. D-glucose diffusion extracellular to periplasm
   D-glucose [extracellular space] ⇌ D-glucose [periplasm]

552. D-glucose transport via ABC system, periplasmatic, EC 3.6.3.17
   ATP [cytosol] + D-glucose [periplasm] + H2O [cytosol] → ADP [cytosol] + D-glucose [cytosol] + H+ [cytosol] + phosphate [cytosol]

553. D-glucose transport via PEP:Pyr PTS, periplasmatic
   D-glucose [periplasm] + Phosphoenolpyruvate [cytosol] → D-Glucose 6-phosphate [cytosol] + Pyruvate [cytosol]

554. L-glutamine diffusion extracellular to periplasm
   L-glutamine [extracellular space] ⇌ L-glutamine [periplasm]

555. L-glutamine transport via ABC system, periplasmatic, EC 3.6.3.21
   ATP [cytosol] + L-glutamine [periplasm] + H2O [cytosol] → ADP [cytosol] + L-glutamine [cytosol] + H+ [cytosol] + phosphate [cytosol]

556. L-glutamine reversible transport via proton symport, periplasmatic
   L-glutamine [periplasm] + H+ [periplasm] ⇌ L-glutamine [cytosol] + H+ [cytosol]

557. Galantamine Glucuronide diffusion extracellular to periplasm
   Galantamine Glucuronide [extracellular space] ⇌ Galantamine Glucuronide [periplasm]

558. Glucuronate transport in via proton symport Galantamine Glucuronide, periplasmatic
   Galantamine Glucuronide [periplasm] + H+ [periplasm] → Galantamine Glucuronide [cytosol] + H+ [cytosol]

559. beta-glucuronidase reaction product export Galantamine, periplasmatic
   Galantamine [cytosol] → Galantamine [periplasm]

560. Galantamine diffusion extracellular to periplasm
   Galantamine [extracellular space] ⇌ Galantamine [periplasm]

561. L-glutamate diffusion extracellular to periplasm
   L-glutamate [extracellular space] ⇌ L-glutamate [periplasm]

562. L-glutamate transport via ABC system, periplasmatic, EC 3.6.3.21
   ATP [cytosol] + L-glutamate [periplasm] + H2O [cytosol] → ADP [cytosol] + L-glutamate [cytosol] + H+ [cytosol] + phosphate [cytosol]

563. L-glutamate transport in via proton symport, periplasmatic
   L-glutamate [periplasm] + H+ [periplasm] → L-glutamate [cytosol] + H+ [cytosol]

564. Major Facilitator (Mfs) Tcdb:2.A.18.6.3, periplasmatic
   L-glutamate [periplasm] + Sodium [periplasm] → L-glutamate [cytosol] + Sodium [cytosol]

565. Glycyl-L-asparagine diffusion extracellular to periplasm
   Glycyl-L-asparagine [extracellular space] ⇌ Glycyl-L-asparagine [periplasm]

566. Glycyl-L-asparagine transport via ABC system, periplasmatic
   ATP [cytosol] + Glycyl-L-asparagine [periplasm] + H2O [cytosol] → ADP [cytosol] + Glycyl-L-asparagine [cytosol] + H+ [cytosol] + phosphate [cytosol]

567. Glycyl-L-aspartate diffusion extracellular to periplasm
   Glycyl-L-aspartate [extracellular space] ⇌ Glycyl-L-aspartate [periplasm]

568. Glycyl-L-aspartate transport via ABC system, periplasmatic
   ATP [cytosol] + Glycyl-L-aspartate [periplasm] + H2O [cytosol] → ADP [cytosol] + Glycyl-L-aspartate [cytosol] + H+ [cytosol] + phosphate [cytosol]

569. glycine betaine diffusion extracellular to periplasm
   glycine betaine [extracellular space] ⇌ glycine betaine [periplasm]

570. Glycine betaine transport via ABC system, periplasmatic
   ATP [cytosol] + glycine betaine [periplasm] + H2O [cytosol] → ADP [cytosol] + glycine betaine [cytosol] + H+ [cytosol] + phosphate [cytosol]

571. Glycine betaine transport via proton symport, reversible, periplasmatic
   glycine betaine [periplasm] + H+ [periplasm] ⇌ glycine betaine [cytosol] + H+ [cytosol]

572. Glycerol 3-phosphate diffusion extracellular to periplasm
   Glycerol 3-phosphate [extracellular space] ⇌ Glycerol 3-phosphate [periplasm]

573. sn-Glycerol 3-phosphate transport via ABC system, periplasmatic, EC 3.6.3.20
   ATP [cytosol] + Glycerol 3-phosphate [periplasm] + H2O [cytosol] → ADP [cytosol] + Glycerol 3-phosphate [cytosol] + H+ [cytosol] + phosphate [cytosol]

574. glycerol-3-phosphate transport in via proton symport irreversible, periplasmatic
   Glycerol 3-phosphate [periplasm] + H+ [periplasm] → Glycerol 3-phosphate [cytosol] + H+ [cytosol]

575. Gly-Cys diffusion extracellular to periplasm
   Gly-Cys [extracellular space] ⇌ Gly-Cys [periplasm]

576. Gly-Cys ABC transporter, periplasmatic
   ATP [cytosol] + Gly-Cys [periplasm] + H2O [cytosol] → ADP [cytosol] + Gly-Cys [cytosol] + H+ [cytosol] + phosphate [cytosol]

577. Glycerol diffusion extracellular to periplasm
   Glycerol [extracellular space] ⇌ Glycerol [periplasm]

578. Glycerol Transport via Channel, periplasmatic
   Glycerol [cytosol] ⇌ Glycerol [periplasm]

579. Glycyl-L-glutamine diffusion extracellular to periplasm
   Glycyl-L-glutamine [extracellular space] ⇌ Glycyl-L-glutamine [periplasm]

580. Glycyl-L-glutamine transport via ABC system, periplasmatic
   ATP [cytosol] + Glycyl-L-glutamine [periplasm] + H2O [cytosol] → ADP [cytosol] + Glycyl-L-glutamine [cytosol] + H+ [cytosol] + phosphate [cytosol]

581. Glycyl-L-glutamate diffusion extracellular to periplasm
   Glycyl-L-glutamate [extracellular space] ⇌ Glycyl-L-glutamate [periplasm]

582. Glycyl-L-glutamate transport via ABC system, periplasmatic
   ATP [cytosol] + Glycyl-L-glutamate [periplasm] + H2O [cytosol] → ADP [cytosol] + Glycyl-L-glutamate [cytosol] + H+ [cytosol] + phosphate [cytosol]

583. Glycylleucine diffusion extracellular to periplasm
   Glycylleucine [extracellular space] ⇌ Glycylleucine [periplasm]

584. Transport of Glycylleucine by the Apical Pept1 Amino Acid Transporters, periplasmatic
   Glycylleucine [periplasm] + H+ [periplasm] → Glycylleucine [cytosol] + H+ [cytosol]

585. Glycyl-L-methionine diffusion extracellular to periplasm
   Glycyl-L-methionine [extracellular space] ⇌ Glycyl-L-methionine [periplasm]

586. Glycyl-L-methionine transport via ABC system, periplasmatic
   ATP [cytosol] + Glycyl-L-methionine [periplasm] + H2O [cytosol] → ADP [cytosol] + Glycyl-L-methionine [cytosol] + H+ [cytosol] + phosphate [cytosol]

587. Glycylphenylalanine diffusion extracellular to periplasm
   Glycylphenylalanine [extracellular space] ⇌ Glycylphenylalanine [periplasm]

588. Glycyl-L-phenylalanine transport via ABC system, periplasmatic
   ATP [cytosol] + Glycylphenylalanine [periplasm] + H2O [cytosol] → ADP [cytosol] + Glycylphenylalanine [cytosol] + H+ [cytosol] + phosphate [cytosol]

589. Glycylproline diffusion extracellular to periplasm
   Glycylproline [extracellular space] ⇌ Glycylproline [periplasm]

590. Glycyl-L-proline transport via ABC system, periplasmatic
   ATP [cytosol] + Glycylproline [periplasm] + H2O [cytosol] → ADP [cytosol] + Glycylproline [cytosol] + H+ [cytosol] + phosphate [cytosol]

591. Glycyl-L-tyrosine diffusion extracellular to periplasm
   Glycyl-L-tyrosine [extracellular space] ⇌ Glycyl-L-tyrosine [periplasm]

592. Glycyl-L-tyrosine transport via ABC system, periplasmatic
   ATP [cytosol] + Glycyl-L-tyrosine [periplasm] + H2O [cytosol] → ADP [cytosol] + Glycyl-L-tyrosine [cytosol] + H+ [cytosol] + phosphate [cytosol]

593. Glycine diffusion extracellular to periplasm
   Glycine [extracellular space] ⇌ Glycine [periplasm]

594. Glycine Reversible Transport via Proton Symport, periplasmatic
   Glycine [periplasm] + H+ [periplasm] ⇌ Glycine [cytosol] + H+ [cytosol]

595. Gemfibrozil 1-O-Beta-Glucuronide diffusion extracellular to periplasm
   Gemfibrozil 1-O-Beta-Glucuronide [extracellular space] ⇌ Gemfibrozil 1-O-Beta-Glucuronide [periplasm]

596. Glucuronate transport in via proton symport Gemfibrozil 1-O-Beta-Glucuronide, periplasmatic
   Gemfibrozil 1-O-Beta-Glucuronide [periplasm] + H+ [periplasm] → Gemfibrozil 1-O-Beta-Glucuronide [cytosol] + H+ [cytosol]

597. M3 Glucuronide diffusion extracellular to periplasm
   M3 Glucuronide [extracellular space] ⇌ M3 Glucuronide [periplasm]

598. Glucuronate transport in via proton symport M3 Glucuronide, periplasmatic
   M3 Glucuronide [periplasm] + H+ [periplasm] → M3 Glucuronide [cytosol] + H+ [cytosol]

599. beta-glucuronidase reaction product export Gemfibrozil M3 (Benzoic Acid Metabolite), periplasmatic
   Gemfibrozil M3 (Benzoic Acid Metabolite) [cytosol] → Gemfibrozil M3 (Benzoic Acid Metabolite) [periplasm]

600. Gemfibrozil M3 (Benzoic Acid Metabolite) diffusion extracellular to periplasm
   Gemfibrozil M3 (Benzoic Acid Metabolite) [extracellular space] ⇌ Gemfibrozil M3 (Benzoic Acid Metabolite) [periplasm]

601. M2 Glucuronide diffusion extracellular to periplasm
   M2 Glucuronide [extracellular space] ⇌ M2 Glucuronide [periplasm]

602. Glucuronate transport in via proton symport M2 Glucuronide, periplasmatic
   M2 Glucuronide [periplasm] + H+ [periplasm] → M2 Glucuronide [cytosol] + H+ [cytosol]

603. beta-glucuronidase reaction product export Gemfibrozil M2 (Benzyl Alcohol Metabolite), periplasmatic
   Gemfibrozil M2 (Benzyl Alcohol Metabolite) [cytosol] → Gemfibrozil M2 (Benzyl Alcohol Metabolite) [periplasm]

604. Gemfibrozil M2 (Benzyl Alcohol Metabolite) diffusion extracellular to periplasm
   Gemfibrozil M2 (Benzyl Alcohol Metabolite) [extracellular space] ⇌ Gemfibrozil M2 (Benzyl Alcohol Metabolite) [periplasm]

605. M1 Glucuronide diffusion extracellular to periplasm
   M1 Glucuronide [extracellular space] ⇌ M1 Glucuronide [periplasm]

606. Glucuronate transport in via proton symport M1 Glucuronide, periplasmatic
   M1 Glucuronide [periplasm] + H+ [periplasm] → M1 Glucuronide [cytosol] + H+ [cytosol]

607. beta-glucuronidase reaction product export Gemfibrozil M1 (4-Ring Hydroxylated Metabolite), periplasmatic
   Gemfibrozil M1 (4-Ring Hydroxylated Metabolite) [cytosol] → Gemfibrozil M1 (4-Ring Hydroxylated Metabolite) [periplasm]

608. Gemfibrozil M1 (4-Ring Hydroxylated Metabolite) diffusion extracellular to periplasm
   Gemfibrozil M1 (4-Ring Hydroxylated Metabolite) [extracellular space] ⇌ Gemfibrozil M1 (4-Ring Hydroxylated Metabolite) [periplasm]

609. beta-glucuronidase reaction product export Gemfibrozil, periplasmatic
   Gemfibrozil [cytosol] → Gemfibrozil [periplasm]

610. Gemfibrozil diffusion extracellular to periplasm
   Gemfibrozil [extracellular space] ⇌ Gemfibrozil [periplasm]

611. Guanosine diffusion extracellular to periplasm
   Guanosine [extracellular space] ⇌ Guanosine [periplasm]

612. Guanosine Transport in via Proton Symport Reversible, periplasmatic
   Guanosine [periplasm] + H+ [periplasm] ⇌ Guanosine [cytosol] + H+ [cytosol]

613. glucuronide-thiomethyl-acetaminophen conjugate diffusion extracellular to periplasm
   glucuronide-thiomethyl-acetaminophen conjugate [extracellular space] ⇌ glucuronide-thiomethyl-acetaminophen conjugate [periplasm]

614. Glucuronate transport in via proton symport glucuronide-thiomethyl-acetaminophen conjugate, periplasmatic
   glucuronide-thiomethyl-acetaminophen conjugate [periplasm] + H+ [periplasm] → glucuronide-thiomethyl-acetaminophen conjugate [cytosol] + H+ [cytosol]

615. Water diffusion extracellular to periplasm
   H2O [extracellular space] ⇌ H2O [periplasm]

616. H2O Transport via Diffusion, periplasmatic
   H2O [periplasm] ⇌ H2O [cytosol]

617. hydrogen transport, periplasmatic
   Hydrogen [cytosol] ⇌ Hydrogen [periplasm]

618. Hydrogen diffusion extracellular to periplasm
   Hydrogen [extracellular space] ⇌ Hydrogen [periplasm]

619. Hexadecanoate (n-C16:0) diffusion extracellular to periplasm
   Hexadecanoate (n-C16:0) [extracellular space] ⇌ Hexadecanoate (n-C16:0) [periplasm]

620. Hexadecanoate transport via proton symport, periplasmatic
   H+ [periplasm] + Hexadecanoate (n-C16:0) [periplasm] → H+ [cytosol] + Hexadecanoate (n-C16:0) [cytosol]

621. hexanesulfonate diffusion extracellular to periplasm
   hexanesulfonate [extracellular space] ⇌ hexanesulfonate [periplasm]

622. hexanesulfonate transport via ABC system, periplasmatic
   ATP [cytosol] + H2O [cytosol] + hexanesulfonate [periplasm] → ADP [cytosol] + H+ [cytosol] + hexanesulfonate [cytosol] + phosphate [cytosol]

623. Mercury (Hg+2) ABC transporter, periplasmatic
   ATP [cytosol] + H2O [cytosol] + Hg2+ [cytosol] → ADP [cytosol] + H+ [cytosol] + Hg2+ [periplasm] + phosphate [cytosol]

624. Hg2+ diffusion extracellular to periplasm
   Hg2+ [extracellular space] ⇌ Hg2+ [periplasm]

625. L-histidine diffusion extracellular to periplasm
   L-histidine [extracellular space] ⇌ L-histidine [periplasm]

626. Transport of L-Histidine by Y+ Transporter, periplasmatic
   L-histidine [cytosol] ⇌ L-histidine [periplasm]

627. L-histidine transport via ABC system, periplasmatic, EC 3.6.3.21
   ATP [cytosol] + H2O [cytosol] + L-histidine [periplasm] → ADP [cytosol] + H+ [cytosol] + L-histidine [cytosol] + phosphate [cytosol]

628. L histidine transport in via proton symport, periplasmatic
   H+ [periplasm] + L-histidine [periplasm] → H+ [cytosol] + L-histidine [cytosol]

629. Hesperetin 3,7-Diglucuronide diffusion extracellular to periplasm
   Hesperetin 3,7-Diglucuronide [extracellular space] ⇌ Hesperetin 3,7-Diglucuronide [periplasm]

630. Glucuronate transport in via proton symport Hesperetin 3 7-Diglucuronide, periplasmatic
   H+ [periplasm] + Hesperetin 3,7-Diglucuronide [periplasm] → H+ [cytosol] + Hesperetin 3,7-Diglucuronide [cytosol]

631. Hesperetin 3-O-Glucuronide 7-Sulfate diffusion extracellular to periplasm
   Hesperetin 3-O-Glucuronide 7-Sulfate [extracellular space] ⇌ Hesperetin 3-O-Glucuronide 7-Sulfate [periplasm]

632. Glucuronate transport in via proton symport Hesperetin 3-O-Glucuronide 7-Sulfate, periplasmatic
   H+ [periplasm] + Hesperetin 3-O-Glucuronide 7-Sulfate [periplasm] → H+ [cytosol] + Hesperetin 3-O-Glucuronide 7-Sulfate [cytosol]

633. Hesperetin 3-O-Glucuronide (Aglycone Of Hesperidin) diffusion extracellular to periplasm
   Hesperetin 3-O-Glucuronide (Aglycone Of Hesperidin) [extracellular space] ⇌ Hesperetin 3-O-Glucuronide (Aglycone Of Hesperidin) [periplasm]

634. Glucuronate transport in via proton symport Hesperetin 3-O-Glucuronide (Aglycone Of Hesperidin), periplasmatic
   H+ [periplasm] + Hesperetin 3-O-Glucuronide (Aglycone Of Hesperidin) [periplasm] → H+ [cytosol] + Hesperetin 3-O-Glucuronide (Aglycone Of Hesperidin) [cytosol]

635. beta-glucuronidase reaction product export Hesperetin 3-O-Glucuronide (Aglycone Of Hesperidin), periplasmatic
   Hesperetin 3-O-Glucuronide (Aglycone Of Hesperidin) [cytosol] → Hesperetin 3-O-Glucuronide (Aglycone Of Hesperidin) [periplasm]

636. beta-glucuronidase reaction product export Hesperetin 3-O-Sulfate, periplasmatic
   Hesperetin 3-O-Sulfate [cytosol] → Hesperetin 3-O-Sulfate [periplasm]

637. Hesperetin 3-O-Sulfate diffusion extracellular to periplasm
   Hesperetin 3-O-Sulfate [extracellular space] ⇌ Hesperetin 3-O-Sulfate [periplasm]

638. Hesperetin 7-O-Glucuronide 3-Sulfate diffusion extracellular to periplasm
   Hesperetin 7-O-Glucuronide 3-Sulfate [extracellular space] ⇌ Hesperetin 7-O-Glucuronide 3-Sulfate [periplasm]

639. Glucuronate transport in via proton symport Hesperetin 7-O-Glucuronide 3-Sulfate, periplasmatic
   H+ [periplasm] + Hesperetin 7-O-Glucuronide 3-Sulfate [periplasm] → H+ [cytosol] + Hesperetin 7-O-Glucuronide 3-Sulfate [cytosol]

640. Hesperetin 7-O-Glucuronide (Aglycone Of Hesperidin) diffusion extracellular to periplasm
   Hesperetin 7-O-Glucuronide (Aglycone Of Hesperidin) [extracellular space] ⇌ Hesperetin 7-O-Glucuronide (Aglycone Of Hesperidin) [periplasm]

641. Glucuronate transport in via proton symport Hesperetin 7-O-Glucuronide (Aglycone Of Hesperidin), periplasmatic
   H+ [periplasm] + Hesperetin 7-O-Glucuronide (Aglycone Of Hesperidin) [periplasm] → H+ [cytosol] + Hesperetin 7-O-Glucuronide (Aglycone Of Hesperidin) [cytosol]

642. beta-glucuronidase reaction product export Hesperetin 7-O-Glucuronide (Aglycone Of Hesperidin), periplasmatic
   Hesperetin 7-O-Glucuronide (Aglycone Of Hesperidin) [cytosol] → Hesperetin 7-O-Glucuronide (Aglycone Of Hesperidin) [periplasm]

643. beta-glucuronidase reaction product export Hesperetin 7-O-Sulfate, periplasmatic
   Hesperetin 7-O-Sulfate [cytosol] → Hesperetin 7-O-Sulfate [periplasm]

644. Hesperetin 7-O-Sulfate diffusion extracellular to periplasm
   Hesperetin 7-O-Sulfate [extracellular space] ⇌ Hesperetin 7-O-Sulfate [periplasm]

645. beta-glucuronidase reaction product export Hesperetin, periplasmatic
   Hesperetin [cytosol] → Hesperetin [periplasm]

646. Hesperetin diffusion extracellular to periplasm
   Hesperetin [extracellular space] ⇌ Hesperetin [periplasm]

647. Hypoxanthine diffusion extracellular to periplasm
   Hypoxanthine [extracellular space] ⇌ Hypoxanthine [periplasm]

648. Hypoxanthine transport irreversible, periplasmatic
   Hypoxanthine [periplasm] → Hypoxanthine [cytosol]

649. proton diffusion extracellular to periplasm
   H+ [extracellular space] ⇌ H+ [periplasm]

650. ibuprofen acyl glucuronide diffusion extracellular to periplasm
   ibuprofen acyl glucuronide [extracellular space] ⇌ ibuprofen acyl glucuronide [periplasm]

651. Glucuronate transport in via proton symport ibuprofen acyl glucuronide, periplasmatic
   H+ [periplasm] + ibuprofen acyl glucuronide [periplasm] → H+ [cytosol] + ibuprofen acyl glucuronide [cytosol]

652. beta-glucuronidase reaction product export ibuprofen-S, periplasmatic
   ibuprofen-S [cytosol] → ibuprofen-S [periplasm]

653. ibuprofen-S diffusion extracellular to periplasm
   ibuprofen-S [extracellular space] ⇌ ibuprofen-S [periplasm]

654. L-Idonate diffusion extracellular to periplasm
   L-Idonate [extracellular space] ⇌ L-Idonate [periplasm]

655. L-idonate transport via proton symport, reversible, periplasmatic, EC 3.6.3
   H+ [periplasm] + L-Idonate [periplasm] ⇌ H+ [cytosol] + L-Idonate [cytosol]

656. L-isoleucine diffusion extracellular to periplasm
   L-isoleucine [extracellular space] ⇌ L-isoleucine [periplasm]

657. L-isoleucine transport via ABC system, periplasmatic
   ATP [cytosol] + H2O [cytosol] + L-isoleucine [periplasm] → ADP [cytosol] + H+ [cytosol] + L-isoleucine [cytosol] + phosphate [cytosol]

658. L-isoleucine reversible transport via proton symport, periplasmatic
   H+ [periplasm] + L-isoleucine [periplasm] ⇌ H+ [cytosol] + L-isoleucine [cytosol]

659. Indomethacin Glucuronide diffusion extracellular to periplasm
   Indomethacin Glucuronide [extracellular space] ⇌ Indomethacin Glucuronide [periplasm]

660. Glucuronate transport in via proton symport Indomethacin Glucuronide, periplasmatic
   H+ [periplasm] + Indomethacin Glucuronide [periplasm] → H+ [cytosol] + Indomethacin Glucuronide [cytosol]

661. beta-glucuronidase reaction product export Indomethacin, periplasmatic
   Indomethacin [cytosol] → Indomethacin [periplasm]

662. Indomethacin diffusion extracellular to periplasm
   Indomethacin [extracellular space] ⇌ Indomethacin [periplasm]

663. indole-3-acetate diffusion extracellular to periplasm
   indole-3-acetate [extracellular space] ⇌ indole-3-acetate [periplasm]

664. Indole-3-acetate transport in via proton symport reversible, periplasmatic
   H+ [periplasm] + indole-3-acetate [periplasm] ⇌ H+ [cytosol] + indole-3-acetate [cytosol]

665. Indole diffusion extracellular to periplasm
   Indole [extracellular space] ⇌ Indole [periplasm]

666. Indole transport via proton symport, reversible, periplasmatic
   H+ [periplasm] + Indole [periplasm] ⇌ H+ [cytosol] + Indole [cytosol]

667. Inosine diffusion extracellular to periplasm
   Inosine [extracellular space] ⇌ Inosine [periplasm]

668. Inosine Transport in via Proton Symport, Reversible, periplasmatic
   H+ [periplasm] + Inosine [periplasm] ⇌ H+ [cytosol] + Inosine [cytosol]

669. Indanyl Glucuronide M1 diffusion extracellular to periplasm
   Indanyl Glucuronide M1 [extracellular space] ⇌ Indanyl Glucuronide M1 [periplasm]

670. Glucuronate transport in via proton symport Indanyl Glucuronide M1, periplasmatic
   H+ [periplasm] + Indanyl Glucuronide M1 [periplasm] → H+ [cytosol] + Indanyl Glucuronide M1 [cytosol]

671. beta-glucuronidase reaction product export Indinavir, periplasmatic
   Indinavir [cytosol] → Indinavir [periplasm]

672. Indinavir diffusion extracellular to periplasm
   Indinavir [extracellular space] ⇌ Indinavir [periplasm]

673. Isethionic acid diffusion extracellular to periplasm
   Isethionic acid [extracellular space] ⇌ Isethionic acid [periplasm]

674. isethionate transport via ABC system, periplasmatic
   ATP [cytosol] + H2O [cytosol] + Isethionic acid [periplasm] → ADP [cytosol] + H+ [cytosol] + Isethionic acid [cytosol] + phosphate [cytosol]

675. Isoniazid diffusion extracellular to periplasm
   Isoniazid [extracellular space] ⇌ Isoniazid [periplasm]

676. Isoniazid permease, periplasmatic
   Isoniazid [periplasm] ⇌ Isoniazid [cytosol]

677. Isosorbide 5-Mononitrate 2-Beta-D-Glucuronide diffusion extracellular to periplasm
   Isosorbide 5-Mononitrate 2-Beta-D-Glucuronide [extracellular space] ⇌ Isosorbide 5-Mononitrate 2-Beta-D-Glucuronide [periplasm]

678. Glucuronate transport in via proton symport Isosorbide 5-Mononitrate 2-Beta-D-Glucuronide, periplasmatic
   H+ [periplasm] + Isosorbide 5-Mononitrate 2-Beta-D-Glucuronide [periplasm] → H+ [cytosol] + Isosorbide 5-Mononitrate 2-Beta-D-Glucuronide [cytosol]

679. beta-glucuronidase reaction product export Isosorbide 5-Mononitrate, periplasmatic
   Isosorbide 5-Mononitrate [cytosol] → Isosorbide 5-Mononitrate [periplasm]

Subsystem: Transport, periplasmatic